De Novo Triacylglycerol Biosynthesis TG(15:0/18:3(9Z,12Z,15Z)/14:1(9Z)) (SMP0151699)

Organism: Bos taurus
Category: Metabolite Pathway / Metabolic
Propagated by homology from SMP0017464

Summary:
A triglyceride (TG, triacylglycerol, TAG, or triacylglyceride) is an ester derived from glycerol and three fatty acids. Triglycerides are the main constituents of body fat in humans and other animals, as well as vegetable fat. They are also present in the blood to enable the bidirectional transference of adipose fat and blood glucose from the liver, and are a major component of human skin oils. (Wikipedia) De novo biosynthesis of triglycerides is also known as the phosphatidic acid pathway, and it is mainly associated with the liver and adipose tissue. All membrane-localized enzymes are coloured dark green in the image. First, dihydroxyacetone phosphate (or glycerone phosphate) from glycolysis is used by the cytosolic enzyme glycerol-3-phosphate dehydrogenase [NAD(+)] to synthesize sn-glycerol 3-phosphate. Second, the mitochondrial outer membrane enzyme glycerol-3-phosphate acyltransferase esterifies an acyl-group to the sn-1 position of sn-glycerol 3-phosphate to form 1-acyl-sn-glycerol 3-phosphate (lysophosphatidic acid or LPA). The next three steps are localized to the endoplasmic reticulum membrane. The enzyme 1-acyl-sn-glycerol-3-phosphate acyltransferase converts LPA into phosphatidic acid (1,2-diacyl-sn-glycerol 3-phosphate) by esterifying an acyl-group to the sn-2 position of the glycerol backbone. Next, magnesium-dependent phosphatidate phosphatase catalyzes the conversion of phosphatidic acid into diacylglycerol. Last, the enzyme diacylglycerol O-acyltransferase synthesizes triacylglycerol from diacylglycerol and a fatty acyl-CoA.

Reactions among these elements:
1. Dihydroxyacetone phosphate + NADH => Glycerol 3-phosphate + NAD; catalysed by Glycerol-3-phosphate dehydrogenase [NAD(+)], cytoplasmic (GPD1)
2. Pentadecanoyl-CoA + Glycerol 3-phosphate => Coenzyme A + LysoPA(15:0/0:0); catalysed by Glycerol-3-phosphate acyltransferase (GNPAT), glycerol-3-phosphate acyltransferase
3. LysoPA(15:0/0:0) + α-Linolenoyl-CoA => Coenzyme A + PA(15:0/18:3(9Z,12Z,15Z)); catalysed by 1-Acyl-sn-glycerol-3-phosphate acyltransferase (AGPAT1)
4. PA(15:0/18:3(9Z,12Z,15Z)) + Water => DG(15:0/18:3(9Z,12Z,15Z)/0:0) + Phosphate; catalysed by Phosphatidate phosphatase
5. DG(15:0/18:3(9Z,12Z,15Z)/0:0) + Myristoleoyl-CoA => TG(15:0/18:3(9Z,12Z,15Z)/14:1(9Z)) + Coenzyme A; catalysed by Diacylglycerol O-acyltransferase

Proteins:
Glycerol-3-phosphate dehydrogenase [NAD(+)], cytoplasmic (GPD1, Q5EA88)

Metabolites:
Coenzyme A; DG(15:0/18:3(9Z,12Z,15Z)/0:0); Dihydroxyacetone phosphate; Glycerol 3-phosphate; Hydrogen Ion; LysoPA(15:0/0:0); Myristoleoyl-CoA; NAD; NADH; PA(15:0/18:3(9Z,12Z,15Z)); Pentadecanoyl-CoA; Phosphate; TG(15:0/18:3(9Z,12Z,15Z)/14:1(9Z)); Water; α-Linolenoyl-CoA

References:
PMID 16305752, PMID 16276094, PMID 11860120, PMID 19393038, PMID 11827942, PMID 12077321